Galactose metabolism in Lactobacillus johnsonii
Subsystem of Lactobacillus_johnsonii_MAG_01__testmultiplegenomes_RAST_fbamodel_SEED_model (TheMEMOLab/SalmonMicrobialGenomeAtlas_SMGA), a genome-scale metabolic model of Lactobacillus johnsonii. It holds 9 reactions and 8 genes.
The model file names no subsystems; reactions are grouped by the subsystem or pathway that their identifiers have in BiGG, VMH, KEGG or MetaCyc, so a group may be only a fragment of its pathway.

1. UDPglucose 4-epimerase (rxn00214_c0), EC 5.1.3.2
   UDP-glucose <=> UDP-galactose  (cytosol_0)
   Genes: Lactobacillus_johnsonii_MAG_01__testmultiplegenomes.RAST.CDS.190 or Lactobacillus_johnsonii_MAG_01__testmultiplegenomes.RAST.CDS.768

2. UDPglucose:alpha-D-galactose-1-phosphate uridylyltransferase (rxn00701_c0), EC 2.7.7.12
   UDP-glucose + D-Galactose 1-phosphate <=> UDP-galactose + Glucose-1-phosphate  (cytosol_0)
   Genes: Lactobacillus_johnsonii_MAG_01__testmultiplegenomes.RAST.CDS.556 or Lactobacillus_johnsonii_MAG_01__testmultiplegenomes.RAST.CDS.191

3. N-Acetyl-D-galactosamine 6-phosphate amidohydrolase (rxn03504_c0), EC 3.5.1.25
   H2O + N-Acetyl-D-galactosamine 6-phosphate <=> Acetate + D-Galactosamine 6-phosphate  (cytosol_0)
   Genes: Lactobacillus_johnsonii_MAG_01__testmultiplegenomes.RAST.CDS.36

4. a-galactosidase (stachyose) (rxn02596_c0), EC 3.2.1.22
   H2O + Stachyose => Galactose + Melitose  (cytosol_0)
   Genes: Lactobacillus_johnsonii_MAG_01__testmultiplegenomes.RAST.CDS.192

5. melibiose galactohydrolase (rxn00817_c0), EC 3.2.1.22
   H2O + Melibiose <=> D-Glucose + Galactose  (cytosol_0)
   Genes: Lactobacillus_johnsonii_MAG_01__testmultiplegenomes.RAST.CDS.192

6. ATP:D-galactose 1-phosphotransferase (rxn00808_c0), EC 2.7.1.6
   ATP + Galactose => ADP + H+ + D-Galactose 1-phosphate  (cytosol_0)
   Genes: Lactobacillus_johnsonii_MAG_01__testmultiplegenomes.RAST.CDS.189 or Lactobacillus_johnsonii_MAG_01__testmultiplegenomes.RAST.CDS.555

7. UTP alpha D galactose 1 phosphate uridylyltransferase (rxn00355_c0), EC 2.7.7.10
   UTP + D-Galactose 1-phosphate => PPi + UDP-galactose  (cytosol_0)
   Genes: Lactobacillus_johnsonii_MAG_01__testmultiplegenomes.RAST.CDS.556 or Lactobacillus_johnsonii_MAG_01__testmultiplegenomes.RAST.CDS.191

8. Raffinose galactohydrolase (rxn00818_c0), EC 3.2.1.22
   H2O + Melitose => Sucrose + Galactose  (cytosol_0)
   Genes: Lactobacillus_johnsonii_MAG_01__testmultiplegenomes.RAST.CDS.192

9. rxn03838 (rxn03838_c0), EC 3.2.1.22
   H2O + Manninotriose => Galactose + Melibiose  (cytosol_0)
   Genes: Lactobacillus_johnsonii_MAG_01__testmultiplegenomes.RAST.CDS.192